# Biosynthesis of secondary metabolites - Mustela putorius furo (domestic ferret) (part 3 of 3)
KEGG pathway mpuf01110
Organism: Mustela putorius furo (domestic ferret) (Eukaryotes > Animals > Mammals > Carnivora)
The steps and any description are KEGG's general ones. This genome's genes are matched to them by orthology.

Further reactions:
  L-2-Aminoadipate 6-semialdehyde <=> N6-(L-1,3-Dicarboxypropyl)-L-lysine. N6-(L-1,3-Dicarboxypropyl)-L-lysine + NAD+ + H2O <=> L-Glutamate + L-2-Aminoadipate 6-semialdehyde + NADH + H+ (R02313, EC 1.5.1.9). Catalysed by alpha-aminoadipic semialdehyde synthase: AASS (101682519).
  N6-(L-1,3-Dicarboxypropyl)-L-lysine <=> L-Lysine. N6-(L-1,3-Dicarboxypropyl)-L-lysine + NADP+ + H2O <=> L-Lysine + 2-Oxoglutarate + NADPH + H+ (R00716, EC 1.5.1.8). Catalysed by alpha-aminoadipic semialdehyde synthase: AASS.
  L-2-Aminoadipate <=> L-2-Aminoadipate 6-semialdehyde. L-2-Aminoadipate 6-semialdehyde + NAD+ + H2O <=> L-2-Aminoadipate + NADH + H+ (R03102, EC 1.2.1.31). Catalysed by aldehyde dehydrogenase family 7 member A1: ALDH7A1.
  L-2-Aminoadipate <=> L-2-Aminoadipate 6-semialdehyde. L-2-Aminoadipate 6-semialdehyde + NADP+ + H2O <=> L-2-Aminoadipate + NADPH + H+ (R03103, EC 1.2.1.31). Catalysed by aldehyde dehydrogenase family 7 member A1: ALDH7A1.
  Cephalosporin C <=> (7R)-7-(5-Carboxy-5-oxopentanoyl)aminocephalosporinate. Cephalosporin C + H2O + Oxygen <=> (7R)-7-(5-Carboxy-5-oxopentanoyl)aminocephalosporinate + Ammonia + Hydrogen peroxide (R07400, EC 1.4.3.3). Catalysed by D-amino-acid oxidase: DAO (101678070).
  S-Adenosyl-L-methionine <=> S-Adenosylmethioninamine. S-Adenosyl-L-methionine + H+ <=> S-Adenosylmethioninamine + CO2 (R00178, EC 4.1.1.50). Catalysed by S-adenosylmethionine decarboxylase: AMD1 (101671824).
  L-Arginine <=> Urea + L-Ornithine. L-Arginine + H2O <=> L-Ornithine + Urea (R00551, EC 3.5.3.1). Catalysed by arginase: ARG2 (101671958), ARG1 (101692090).
  L-Arginine <=> L-Citrulline. 2 L-Arginine + 4 Oxygen + 3 NADPH + 3 H+ <=> 2 Nitric oxide + 2 L-Citrulline + 3 NADP+ + 4 H2O (R00557, EC 1.14.13.39). Catalysed by nitric-oxide synthase, brain: NOS1 (101692439); nitric-oxide synthase, inducible: NOS2 (101694448); nitric-oxide synthase, endothelial: NOS3 (101673532).
  L-Arginine <=> Agmatine. L-Arginine <=> Agmatine + CO2 (R00566, EC 4.1.1.19). Catalysed by arginine decarboxylase: AZIN2 (101672476).
  Propanoyl-CoA <=> (S)-Methylmalonyl-CoA. ATP + Propanoyl-CoA + HCO3- <=> ADP + Orthophosphate + (S)-Methylmalonyl-CoA (R01859, EC 6.4.1.3). Catalysed by propionyl-CoA carboxylase alpha subunit: PCCA (101692312); propionyl-CoA carboxylase beta subunit: PCCB (101694429).
  Isocitrate <=> 2-Oxoglutarate. Isocitrate + NAD+ <=> 2-Oxoglutarate + CO2 + NADH + H+ (R00709, EC 1.1.1.41). Catalysed by isocitrate dehydrogenase (NAD+): 101674496, IDH3B (101675188), IDH3G (101679876), 101687851, IDH3A (106004696).
  Isocitrate <=> Oxalosuccinate. Isocitrate + NADP+ <=> Oxalosuccinate + NADPH + H+ (R01899, EC 1.1.1.42). Catalysed by isocitrate dehydrogenase: IDH2 (101681001), IDH1 (101682823).
  Oxalosuccinate <=> 2-Oxoglutarate. Oxalosuccinate <=> 2-Oxoglutarate + CO2 (R00268, EC 1.1.1.42). Catalysed by isocitrate dehydrogenase: IDH2, IDH1.
  (S)-Malate <=> Fumarate. (S)-Malate <=> Fumarate + H2O (R01082, EC 4.2.1.2). Catalysed by fumarate hydratase, class II: FH (101683781).
  D-Glucose 1-phosphate <=> alpha-D-Glucose 6-phosphate (R00959, EC 5.4.2.2). Catalysed by phosphoglucomutase: PGM1 (101674893); phosphoglucomutase / phosphopentomutase: PGM2 (101677615).
  alpha-D-Glucose 6-phosphate <=> beta-D-Glucose 6-phosphate (R02739, EC 5.3.1.9). Catalysed by glucose-6-phosphate isomerase: GPI (101690134).
  beta-D-Glucose 6-phosphate <=> D-Glucono-1,5-lactone 6-phosphate. beta-D-Glucose 6-phosphate + NADP+ <=> D-Glucono-1,5-lactone 6-phosphate + NADPH + H+ (R02736, EC 1.1.1.363, 1.1.1.49). Catalysed by glucose-6-phosphate 1-dehydrogenase: G6PD (101671938); hexose-6-phosphate dehydrogenase: H6PD (101678627).
  D-Glucono-1,5-lactone 6-phosphate <=> 6-Phospho-D-gluconate. D-Glucono-1,5-lactone 6-phosphate + H2O <=> 6-Phospho-D-gluconate (R02035, EC 3.1.1.31). Catalysed by 6-phosphogluconolactonase: PGLS (101694521); hexose-6-phosphate dehydrogenase: H6PD.
  6-Phospho-D-gluconate <=> D-Ribulose 5-phosphate. 6-Phospho-D-gluconate + NADP+ <=> D-Ribulose 5-phosphate + CO2 + NADPH + H+ (R01528, EC 1.1.1.44). Catalysed by 6-phosphogluconate dehydrogenase: PGD (101680821).
  6-Phospho-D-gluconate <=> D-Ribulose 5-phosphate. 6-Phospho-D-gluconate + NAD+ <=> D-Ribulose 5-phosphate + CO2 + NADH + H+ (R10221, EC 1.1.1.343). Catalysed by 6-phosphogluconate dehydrogenase: PGD.
  beta-D-Glucose 6-phosphate <=> D-Glucono-1,5-lactone 6-phosphate. beta-D-Glucose 6-phosphate + NAD+ <=> D-Glucono-1,5-lactone 6-phosphate + NADH + H+ (R10907, EC 1.1.1.363). Catalysed by glucose-6-phosphate 1-dehydrogenase: G6PD.
  alpha-D-Glucose 6-phosphate <=> beta-D-Fructose 6-phosphate (R02740, EC 5.3.1.9). Catalysed by glucose-6-phosphate isomerase: GPI.
  alpha-D-Glucose 6-phosphate <=> D-Fructose 6-phosphate (R13199, EC 5.3.1.9). Catalysed by glucose-6-phosphate isomerase: GPI.
  D-Glucose 1-phosphate <=> D-Glucose 6-phosphate (R08639, EC 5.4.2.2). Catalysed by phosphoglucomutase: PGM1.
  D-Glucose 6-phosphate <=> D-Glucose. ATP + D-Glucose <=> ADP + D-Glucose 6-phosphate (R00299, EC 2.7.1.1, 2.7.1.2). Catalysed by hexokinase: HK1 (101671479), HK3 (101671950), HKDC1 (101672779), HK2 (101685139); glucokinase: GCK (101680613).
  D-Glucono-1,5-lactone <=> D-Gluconic acid. D-Glucono-1,5-lactone + H2O <=> D-Gluconic acid (R01519, EC 3.1.1.17). Catalysed by gluconolactonase: RGN (101683471).
  D-Gluconic acid <=> 6-Phospho-D-gluconate. ATP + D-Gluconic acid <=> ADP + 6-Phospho-D-gluconate (R01737, EC 2.7.1.12). Catalysed by gluconokinase: IDNK (101691943).
  D-Glucose 6-phosphate <=> D-Glucose. D-Glucose 6-phosphate + H2O <=> D-Glucose + Orthophosphate (R00303, EC 3.1.3.9). Catalysed by glucose-6-phosphatase: G6PC1 (101675806), G6PC3 (101686925), G6PC2 (101690895).
  D-Glucose 6-phosphate <=> D-Fructose 6-phosphate (R00771, EC 5.3.1.9). Catalysed by glucose-6-phosphate isomerase: GPI.
  D-Glucose 6-phosphate <=> 1D-myo-Inositol 3-phosphate (R07324, EC 5.5.1.4). Catalysed by myo-inositol-1-phosphate synthase: ISYNA1 (101675749).
  1D-myo-Inositol 3-phosphate <=> myo-Inositol. 1D-myo-Inositol 3-phosphate + H2O <=> myo-Inositol + Orthophosphate (R01187, EC 3.1.3.25). Catalysed by myo-inositol-1(or 4)-monophosphatase: IMPA1 (101685384), IMPA2 (101686511).
  Starch <=> D-Glucose 1-phosphate. Starch + Orthophosphate <=> Amylose + D-Glucose 1-phosphate (R02111, EC 2.4.1.1). Catalysed by glycogen phosphorylase: PYGB (101672816), PYGM (101678936), PYGL (101682624); glycogen debranching enzyme: AGL (101687415).
  Starch <=> Maltose + Dextrin. Starch <=> Dextrin + Maltose (R02112, EC 3.2.1.1). Catalysed by alpha-amylase: 101692727.
  Maltodextrin <=> Maltose. Maltodextrin + H2O <=> Maltose (R11262, EC 3.2.1.1). Catalysed by alpha-amylase: 101692727.
  alpha,alpha-Trehalose <=> D-Glucose. alpha,alpha-Trehalose + H2O <=> 2 D-Glucose (R00010, EC 3.2.1.28). Catalysed by alpha,alpha-trehalase: TREH (101681410).
  Succinate <=> Succinyl-CoA. GTP + Succinate + CoA <=> GDP + Orthophosphate + Succinyl-CoA (R00432, EC 6.2.1.4). Catalysed by succinyl-CoA synthetase alpha subunit: SUCLG1 (101692756); succinyl-CoA synthetase beta subunit: SUCLG2 (101677604), SUCLA2 (101687052).
  Succinate <=> Succinyl-CoA. ITP + Succinate + CoA <=> IDP + Orthophosphate + Succinyl-CoA (R00727, EC 6.2.1.4). Catalysed by succinyl-CoA synthetase alpha subunit: SUCLG1; succinyl-CoA synthetase beta subunit: SUCLG2, SUCLA2.
  Succinate <=> Fumarate. Quinone + Succinate <=> Hydroquinone + Fumarate (R02164, EC 1.3.5.1). Catalysed by succinate dehydrogenase (ubiquinone) flavoprotein subunit: SDHA (101678731); succinate dehydrogenase (ubiquinone) iron-sulfur subunit: SDHB (101692858); succinate dehydrogenase (ubiquinone) cytochrome b560 subunit: SDHC (101680264), 101685355; succinate dehydrogenase (ubiquinone) membrane anchor subunit: SDHD (101694292).
  L-Threonine <=> Glycine. L-Threonine <=> Glycine + Acetaldehyde (R00751, EC 4.1.2.48). Catalysed by threonine aldolase: 101675884.
  L-Threonine <=> 2-Oxobutanoate. L-Threonine <=> 2-Oxobutanoate + Ammonia (R00996, EC 4.3.1.19). Catalysed by L-serine/L-threonine ammonia-lyase: SDS, SDSL.
  Fe-coproporphyrin III <=> Coproporphyrin III. Fe-coproporphyrin III + 2 H+ <=> Coproporphyrin III + Fe2+ (R11329, EC 4.99.1.9). Catalysed by protoporphyrin/coproporphyrin ferrochelatase: FECH.
  Aminofructose 6-phosphate <=> Iminoerythrose 4-phosphate. Aminofructose 6-phosphate + D-Ribose 5-phosphate <=> Iminoerythrose 4-phosphate + Sedoheptulose 7-phosphate (R06590, EC 2.2.1.1). Catalysed by transketolase: TKTL2, TKTL1, TKT.
  Cadaverine <=> 5-Aminopentanal. Cadaverine + H2O + Oxygen <=> 5-Aminopentanal + Ammonia + Hydrogen peroxide (R06740, EC 1.4.3.21). Catalysed by primary-amine oxidase: AOC3, AOC2.
  AMP <=> ADP. ADP + H2O <=> AMP + Orthophosphate (R00122, EC 3.6.1.5). Catalysed by apyrase: ENTPD3, ENTPD1, ENTPD8.
  AMP <=> ADP. ATP + AMP <=> 2 ADP (R00127, EC 2.7.4.3). Catalysed by adenylate kinase: AK2 (101672933), AK1 (101673591), AK5 (101675419), AK8 (101678680), AK4 (101684078), 101688921, AK7 (101690843); adenylate kinase: 101685995, AK6 (102314696); adenylate/nucleoside-diphosphate kinase: AK9.
  AMP <=> IMP. AMP + H2O <=> IMP + Ammonia (R00181, EC 3.5.4.6). Catalysed by AMP deaminase: AMPD3 (101678350), AMPD1 (101681682), AMPD2 (101692777).
  IMP <=> 1-(5'-Phosphoribosyl)-5-formamido-4-imidazolecarboxamide. IMP + H2O <=> 1-(5'-Phosphoribosyl)-5-formamido-4-imidazolecarboxamide (R01127, EC 3.5.4.10). Catalysed by phosphoribosylaminoimidazolecarboxamide formyltransferase / IMP cyclohydrolase: 101680390, ATIC (101694556).
  IMP <=> Xanthosine 5'-phosphate. IMP + NAD+ + H2O <=> Xanthosine 5'-phosphate + NADH + H+ (R01130, EC 1.1.1.205). Catalysed by IMP dehydrogenase: IMPDH1 (101674461), IMPDH2 (101687542).
  Xanthosine 5'-phosphate <=> Xanthine. Xanthosine 5'-phosphate + Diphosphate <=> Xanthine + 5-Phospho-alpha-D-ribose 1-diphosphate (R02142, EC 2.4.2.8). Catalysed by hypoxanthine phosphoribosyltransferase: HPRT1 (101678157), 101693210.
  Xanthosine 5'-phosphate <=> Xanthosine. Xanthosine 5'-phosphate + H2O <=> Xanthosine + Orthophosphate (R02719, EC 3.1.3.5). Catalysed by 5'-nucleotidase: NT5C2 (101669988), NT5C1B (101673348), NT5M (101680955), NT5C (101689377), NT5C1A (101693145); 5'-nucleotidase: NT5E (101672519).
  Xanthosine <=> Xanthine. Xanthosine + Orthophosphate <=> Xanthine + alpha-D-Ribose 1-phosphate (R02297, EC 2.4.2.1). Catalysed by purine-nucleoside phosphorylase: PNP (101692062).
  AMP <=> ADP. Nucleoside triphosphate + AMP <=> NDP + ADP (R00333, EC 2.7.4.10). Catalysed by nucleoside-triphosphate--adenylate kinase: AK3 (101672490).
  L-Asparagine <=> L-Aspartate. L-Asparagine + H2O <=> L-Aspartate + Ammonia (R00485, EC 3.5.1.1). Catalysed by L-asparaginase / beta-aspartyl-peptidase: ASRGL1 (101670589).
  Sulfate <=> Adenylyl sulfate. ATP + Sulfate <=> Diphosphate + Adenylyl sulfate (R00529, EC 2.7.7.4). Catalysed by 3'-phosphoadenosine 5'-phosphosulfate synthase: PAPSS1 (101693533), PAPSS2 (101693878).
  L-Asparagine <=> L-Aspartate. ATP + L-Aspartate + L-Glutamine + H2O <=> AMP + Diphosphate + L-Asparagine + L-Glutamate (R00578, EC 6.3.5.4). Catalysed by asparagine synthase (glutamine-hydrolysing): ASNS (101678923).
  N-Acetylornithine <=> L-Ornithine. N-Acetylornithine + H2O <=> Acetate + L-Ornithine (R00669, EC 3.5.1.14). Catalysed by aminoacylase: ACY1 (101678773).
  (S)-Lactate <=> Pyruvate. (S)-Lactate + NAD+ <=> Pyruvate + NADH + H+ (R00703, EC 1.1.1.27). Catalysed by L-lactate dehydrogenase: 101679751, LDHA (101686734), 101686916, LDHC (101687503), LDHAL6A (101687787), LDHB (101693824), 101694133.
  Ethanol <=> Acetaldehyde. Ethanol + NADP+ <=> Acetaldehyde + NADPH + H+ (R00746, EC 1.1.1.2). Catalysed by alcohol dehydrogenase (NADP+): AKR1A1 (101688596).
  Ethanol <=> Acetaldehyde. Ethanol + NAD+ <=> Acetaldehyde + NADH + H+ (R00754, EC 1.1.1.1). Catalysed by S-(hydroxymethyl)glutathione dehydrogenase / alcohol dehydrogenase: ADH5 (101689771); alcohol dehydrogenase 1/7: 101688444; alcohol dehydrogenase 6: 101689189.
  5-Phosphoribosylamine <=> 5-Phospho-alpha-D-ribose 1-diphosphate. 5-Phosphoribosylamine + Diphosphate + L-Glutamate <=> L-Glutamine + 5-Phospho-alpha-D-ribose 1-diphosphate + H2O (R01072, EC 2.4.2.14). Catalysed by amidophosphoribosyltransferase: PPAT (101670122).
  L-Leucine <=> 4-Methyl-2-oxopentanoate. L-Leucine + 2-Oxoglutarate <=> 4-Methyl-2-oxopentanoate + L-Glutamate (R01090, EC 2.6.1.42). Catalysed by branched-chain amino acid aminotransferase: BCAT1, BCAT2.
  Butanoyl-CoA <=> Crotonoyl-CoA. Butanoyl-CoA + FAD <=> FADH2 + Crotonoyl-CoA (R01175, EC 1.3.3.6, 1.3.8.1, 1.3.8.7). Catalysed by acyl-CoA oxidase: ACOX1, ACOX3; butyryl-CoA dehydrogenase: ACADS (101683366); acyl-CoA dehydrogenase: ACADM (101685527); short-chain 2-methylacyl-CoA dehydrogenase: ACADSB (101674215).
  alpha-D-Glucose <=> beta-D-Glucose (R01602, EC 5.1.3.3). Catalysed by aldose 1-epimerase: GALM (101677622).
  beta-D-Glucose <=> beta-D-Glucose 6-phosphate. ATP + beta-D-Glucose <=> ADP + beta-D-Glucose 6-phosphate (R01600, EC 2.7.1.1, 2.7.1.2). Catalysed by hexokinase: HK1, HK3, HKDC1, HK2; glucokinase: GCK.
  beta-D-Glucose <=> beta-D-Glucose 6-phosphate. beta-D-Glucose + ADP <=> beta-D-Glucose 6-phosphate + AMP (R09086, EC 2.7.1.147). Catalysed by ADP-dependent glucokinase: ADPGK (101675628).
  alpha-D-Glucose <=> alpha-D-Glucose 6-phosphate. ATP + alpha-D-Glucose <=> ADP + alpha-D-Glucose 6-phosphate (R01786, EC 2.7.1.1, 2.7.1.2). Catalysed by hexokinase: HK1, HK3, HKDC1, HK2; glucokinase: GCK.
  (S)-3-Hydroxybutanoyl-CoA <=> Acetoacetyl-CoA. (S)-3-Hydroxybutanoyl-CoA + NAD+ <=> Acetoacetyl-CoA + NADH + H+ (R01975, EC 1.1.1.35). Catalysed by 3-hydroxyacyl-CoA dehydrogenase: HADH (101690625); enoyl-CoA hydratase / 3-hydroxyacyl-CoA dehydrogenase / 3,2-trans-enoyl-CoA isomerase: EHHADH (101685945).
  2-Hexaprenyl-3-methyl-5-hydroxy-6-methoxy-1,4-benzoquinone <=> Ubiquinone-6. 2-Hexaprenyl-3-methyl-5-hydroxy-6-methoxy-1,4-benzoquinone + S-Adenosyl-L-methionine <=> Ubiquinone-6 + S-Adenosyl-L-homocysteine (R02175, EC 2.1.1.64). Catalysed by polyprenyldihydroxybenzoate methyltransferase / 3-demethylubiquinol 3-O-methyltransferase: COQ3.
  Bilirubin <=> Bilirubin beta-diglucuronide. 2 UDP-glucuronate + Bilirubin <=> 2 UDP + Bilirubin beta-diglucuronide (R02389, EC 2.4.1.17). Catalysed by glucuronosyltransferase: 101670318, 101674159, 101674734, 101675050, 101691729.
  Bilirubin beta-diglucuronide <=> D-Urobilinogen. Bilirubin beta-diglucuronide + 2 H2O + 3 Reduced acceptor <=> D-Urobilinogen + 2 D-Glucuronate + 3 Acceptor (R04979, EC 3.2.1.31). Catalysed by beta-glucuronidase: GUSB (101685545).
  Bilirubin <=> Biliverdin. Bilirubin + NAD+ <=> Biliverdin + NADH + H+ (R02391, EC 1.3.1.24). Catalysed by biliverdin reductase: BLVRA (101684368); biliverdin reductase / flavin reductase: BLVRB (101682683).
  Bilirubin <=> Biliverdin. Bilirubin + NADP+ <=> Biliverdin + NADPH + H+ (R02393, EC 1.3.1.24). Catalysed by biliverdin reductase: BLVRA; biliverdin reductase / flavin reductase: BLVRB.
  Prunasin <=> Mandelonitrile. Prunasin + H2O <=> Mandelonitrile + D-Glucose (R02558, EC 3.2.1.21). Catalysed by beta-glucosidase: 101690769.
  Long-chain acyl-CoA <=> Long-chain fatty acid. Long-chain acyl-CoA + H2O <=> Long-chain fatty acid + CoA (R09450, EC 3.1.2.2). Catalysed by acyl-coenzyme A thioesterase 1/2/4: 101671638, 101683267, 106003324; acyl-coenzyme A thioesterase THEM4: THEM4 (101677035); acyl-coenzyme A thioesterase 7: ACOT7 (101671178); acyl-coenzyme A thioesterase THEM5: THEM5 (101683063).
  Long-chain acyl-CoA <=> Long-chain alcohol. Long-chain acyl-CoA + 2 NADPH + 2 H+ <=> Long-chain alcohol + 2 NADP+ + CoA (R10104, EC 1.2.1.84). Catalysed by alcohol-forming fatty acyl-CoA reductase: FAR2 (101683377), FAR1 (101691490).
  Prunasin <=> Amygdalin. Prunasin + D-Glucose <=> Amygdalin + H2O (R02985, EC 3.2.1.21). Catalysed by beta-glucosidase: 101690769.
  (S)-3-Hydroxybutanoyl-CoA <=> Crotonoyl-CoA. (S)-3-Hydroxybutanoyl-CoA <=> Crotonoyl-CoA + H2O (R03026, EC 4.2.1.17). Catalysed by enoyl-CoA hydratase: ECHS1 (101688396); enoyl-CoA hydratase / 3-hydroxyacyl-CoA dehydrogenase / 3,2-trans-enoyl-CoA isomerase: EHHADH; enoyl-CoA hydratase / long-chain 3-hydroxyacyl-CoA dehydrogenase: HADHA (101690570).
  (S)-2-Methylbutanoyl-CoA <=> 2-Methylbut-2-enoyl-CoA. (S)-2-Methylbutanoyl-CoA + Acceptor <=> 2-Methylbut-2-enoyl-CoA + Reduced acceptor (R03172, EC 1.3.8.1, 1.3.8.5, 1.3.8.7). Catalysed by butyryl-CoA dehydrogenase: ACADS; acyl-CoA dehydrogenase: ACADM; short-chain 2-methylacyl-CoA dehydrogenase: ACADSB.
  Links (S)-2-Methylbutanoyl-CoA and CoA. (S)-2-Methylbutanoyl-CoA + Enzyme N6-(dihydrolipoyl)lysine <=> CoA + [Dihydrolipoyllysine-residue (2-methylpropanoyl)transferase] S-(2-methylbutanoyl)dihydrolipoyllysine (R03174, EC 2.3.1.168). Catalysed by 2-oxoisovalerate dehydrogenase E2 component (dihydrolipoyl transacylase): DBT (101690440).
  Lathosterol <=> 5alpha-Cholest-8-en-3beta-ol (R03353, EC 5.3.3.5). Catalysed by cholestenol Delta-isomerase: EBP.
  Calcidiol <=> Vitamin D3. Calcidiol + [Oxidized NADPH---hemoprotein reductase] + H2O <=> Vitamin D3 + [Reduced NADPH---hemoprotein reductase] + Oxygen (R03611, EC 1.14.14.24). Catalysed by vitamin D 25-hydroxylase: 101694301.
  5-Phosphoribosylamine <=> 5'-Phosphoribosylglycinamide. ATP + 5-Phosphoribosylamine + Glycine <=> ADP + Orthophosphate + 5'-Phosphoribosylglycinamide (R04144, EC 6.3.4.13). Catalysed by phosphoribosylamine--glycine ligase / phosphoribosylglycinamide formyltransferase / phosphoribosylformylglycinamidine cyclo-ligase: GART (101676521).
  5'-Phosphoribosylglycinamide <=> 5'-Phosphoribosyl-N-formylglycinamide. 10-Formyltetrahydrofolate + 5'-Phosphoribosylglycinamide <=> Tetrahydrofolate + 5'-Phosphoribosyl-N-formylglycinamide (R04325, EC 2.1.2.2). Catalysed by phosphoribosylamine--glycine ligase / phosphoribosylglycinamide formyltransferase / phosphoribosylformylglycinamidine cyclo-ligase: GART.
  5'-Phosphoribosyl-N-formylglycinamide <=> 2-(Formamido)-N1-(5'-phosphoribosyl)acetamidine. ATP + 5'-Phosphoribosyl-N-formylglycinamide + L-Glutamine + H2O <=> ADP + Orthophosphate + 2-(Formamido)-N1-(5'-phosphoribosyl)acetamidine + L-Glutamate (R04463, EC 6.3.5.3). Catalysed by phosphoribosylformylglycinamidine synthase: PFAS (101691436).
  2-(Formamido)-N1-(5'-phosphoribosyl)acetamidine <=> Aminoimidazole ribotide. ATP + 2-(Formamido)-N1-(5'-phosphoribosyl)acetamidine <=> ADP + Orthophosphate + Aminoimidazole ribotide (R04208, EC 6.3.3.1). Catalysed by phosphoribosylamine--glycine ligase / phosphoribosylglycinamide formyltransferase / phosphoribosylformylglycinamidine cyclo-ligase: GART.
  1-(5-Phospho-D-ribosyl)-5-amino-4-imidazolecarboxylate <=> Aminoimidazole ribotide. 1-(5-Phospho-D-ribosyl)-5-amino-4-imidazolecarboxylate <=> Aminoimidazole ribotide + CO2 (R04209, EC 4.1.1.21). Catalysed by phosphoribosylaminoimidazole carboxylase / phosphoribosylaminoimidazole-succinocarboxamide synthase: PAICS (101670430), 106004002.
  1-(5-Phospho-D-ribosyl)-5-amino-4-imidazolecarboxylate <=> 1-(5'-Phosphoribosyl)-5-amino-4-(N-succinocarboxamide)-imidazole. ATP + 1-(5-Phospho-D-ribosyl)-5-amino-4-imidazolecarboxylate + L-Aspartate <=> ADP + Orthophosphate + 1-(5'-Phosphoribosyl)-5-amino-4-(N-succinocarboxamide)-imidazole (R04591, EC 6.3.2.6). Catalysed by phosphoribosylaminoimidazole carboxylase / phosphoribosylaminoimidazole-succinocarboxamide synthase: PAICS, 106004002.
  1-(5'-Phosphoribosyl)-5-amino-4-(N-succinocarboxamide)-imidazole <=> 1-(5'-Phosphoribosyl)-5-amino-4-imidazolecarboxamide. 1-(5'-Phosphoribosyl)-5-amino-4-(N-succinocarboxamide)-imidazole <=> Fumarate + 1-(5'-Phosphoribosyl)-5-amino-4-imidazolecarboxamide (R04559, EC 4.3.2.2). Catalysed by adenylosuccinate lyase: ADSL (101691107).
  1-(5'-Phosphoribosyl)-5-amino-4-imidazolecarboxamide <=> 1-(5'-Phosphoribosyl)-5-formamido-4-imidazolecarboxamide. 10-Formyltetrahydrofolate + 1-(5'-Phosphoribosyl)-5-amino-4-imidazolecarboxamide <=> Tetrahydrofolate + 1-(5'-Phosphoribosyl)-5-formamido-4-imidazolecarboxamide (R04560, EC 2.1.2.3). Catalysed by phosphoribosylaminoimidazolecarboxamide formyltransferase / IMP cyclohydrolase: 101680390, ATIC.
  (2S,3S)-3-Hydroxy-2-methylbutanoyl-CoA <=> 2-Methylacetoacetyl-CoA. (2S,3S)-3-Hydroxy-2-methylbutanoyl-CoA + NAD+ <=> 2-Methylacetoacetyl-CoA + NADH + H+ (R04203, EC 1.1.1.178, 1.1.1.35). Catalysed by 3-hydroxyacyl-CoA dehydrogenase: HADH; enoyl-CoA hydratase / 3-hydroxyacyl-CoA dehydrogenase / 3,2-trans-enoyl-CoA isomerase: EHHADH; 3-hydroxyacyl-CoA dehydrogenase / 3-hydroxy-2-methylbutyryl-CoA dehydrogenase: HSD17B10 (101693030).
  (2S,3S)-3-Hydroxy-2-methylbutanoyl-CoA <=> 2-Methylbut-2-enoyl-CoA. (2S,3S)-3-Hydroxy-2-methylbutanoyl-CoA <=> 2-Methylbut-2-enoyl-CoA + H2O (R04204, EC 4.2.1.17). Catalysed by enoyl-CoA hydratase: ECHS1; enoyl-CoA hydratase / 3-hydroxyacyl-CoA dehydrogenase / 3,2-trans-enoyl-CoA isomerase: EHHADH; enoyl-CoA hydratase / long-chain 3-hydroxyacyl-CoA dehydrogenase: HADHA.
  Lathosterol <=> 7-Dehydrocholesterol. Lathosterol + 2 Ferrocytochrome b5 + Oxygen + 2 H+ <=> 7-Dehydrocholesterol + 2 Ferricytochrome b5 + 2 H2O (R07215, EC 1.14.19.20). Catalysed by Delta7-sterol 5-desaturase: SC5D.
  1,7-Dimethylxanthine <=> Caffeine. Caffeine + NADPH + Oxygen + H+ <=> 1,7-Dimethylxanthine + NADP+ + Formaldehyde + H2O (R07939, EC 1.14.14.1). Catalysed by cytochrome P450 family 1 subfamily A2: 101677117.
  1,7-Dimethylxanthine <=> 5-Acetylamino-6-formylamino-3-methyluracil (R07940, EC 2.3.1.5). Catalysed by arylamine N-acetyltransferase: 101671731.
  1,7-Dimethylxanthine <=> 1,7-Dimethyluric acid. 1,7-Dimethylxanthine + Oxygen + H2O <=> 1,7-Dimethyluric acid + Hydrogen peroxide (R07977, EC 1.17.3.2). Catalysed by xanthine dehydrogenase/oxidase: XDH (101682887).
  alpha-D-Glucose <=> alpha-D-Glucose 6-phosphate. alpha-D-Glucose + ADP <=> alpha-D-Glucose 6-phosphate + AMP (R09085, EC 2.7.1.147). Catalysed by ADP-dependent glucokinase: ADPGK.
  Very-long-chain (3R)-3-hydroxyacyl-CoA <=> Very-long-chain 3-oxoacyl-CoA. Very-long-chain (3R)-3-hydroxyacyl-CoA + NADP+ <=> Very-long-chain 3-oxoacyl-CoA + NADPH + H+ (R10826, EC 1.1.1.330). Catalysed by 17beta-estradiol 17-dehydrogenase / very-long-chain 3-oxoacyl-CoA reductase: HSD17B12 (101675135).
  Very-long-chain (3R)-3-hydroxyacyl-CoA <=> Very-long-chain trans-2,3-dehydroacyl-CoA. Very-long-chain (3R)-3-hydroxyacyl-CoA <=> Very-long-chain trans-2,3-dehydroacyl-CoA + H2O (R10827, EC 4.2.1.134). Catalysed by very-long-chain (3R)-3-hydroxyacyl-CoA dehydratase: HACD1 (101672443), HACD2 (101678207), HACD4 (101679392), HACD3 (101686296).
  Very-long-chain trans-2,3-dehydroacyl-CoA <=> Very-long-chain acyl-CoA. Very-long-chain acyl-CoA + NADP+ <=> Very-long-chain trans-2,3-dehydroacyl-CoA + NADPH + H+ (R10828, EC 1.3.1.93). Catalysed by very-long-chain enoyl-CoA reductase: TECR (101676388).
  UDP-glucose <=> D-Glucose 1-phosphate. UDP-glucose + H2O <=> UMP + D-Glucose 1-phosphate (R00287, EC 3.6.1.9). Catalysed by ectonucleotide pyrophosphatase/phosphodiesterase family member 1/3: ENPP3 (101692380), ENPP1 (101692852).
  UDP-glucose <=> D-Glucose 1-phosphate. UTP + D-Glucose 1-phosphate <=> Diphosphate + UDP-glucose (R00289, EC 2.7.7.9). Catalysed by UTP--glucose-1-phosphate uridylyltransferase: UGP2 (101676847).
  UDP-glucose <=> Amylose. UDP-glucose + Amylose <=> UDP + Amylose (R00292, EC 2.4.1.11). Catalysed by glycogen synthase: GYS1 (101685752), GYS2 (101694105); glycogenin: GYG2 (101690412), GYG1 (101694122).
  D-Fructose <=> D-Fructose 6-phosphate. ATP + D-Fructose <=> ADP + D-Fructose 6-phosphate (R00760, EC 2.7.1.1). Catalysed by hexokinase: HK1, HK3, HKDC1, HK2.
  Sucrose <=> D-Fructose. Sucrose + H2O <=> D-Fructose + D-Glucose (R00801, EC 3.2.1.10, 3.2.1.20, 3.2.1.48). Catalysed by sucrase-isomaltase: SI (101676590); maltase-glucoamylase: MGAM2 (101672847), MGAM (101673126); lysosomal alpha-glucosidase: GAA (101689681); neutral alpha-glucosidase C: GANC (101673841).
  (S)-3-Methyl-2-oxopentanoic acid + Enzyme N6-(lipoyl)lysine <=> [Dihydrolipoyllysine-residue (2-methylpropanoyl)transferase] S-(2-methylbutanoyl)dihydrolipoyllysine + CO2 (R04225, EC 1.2.4.4). Catalysed by 2-oxoisovalerate dehydrogenase E1 component subunit alpha: BCKDHA (101692241); 2-oxoisovalerate dehydrogenase E1 component subunit beta: BCKDHB (101677860).
  Episterol + 2 Ferrocytochrome b5 + Oxygen + 2 H+ <=> 5,7,24(28)-Ergostatrienol + 2 Ferricytochrome b5 + 2 H2O (R07505). Catalysed by Delta7-sterol 5-desaturase: SC5D.
  Enzyme N6-(dihydrolipoyl)lysine + NAD+ <=> Enzyme N6-(lipoyl)lysine + NADH + H+ (R07618, EC 1.8.1.4). Catalysed by dihydrolipoyl dehydrogenase: DLD.

Other genes on the map:
  PDHX (101685299): dihydrolipoamide dehydrogenase-binding protein of pyruvate dehydrogenase complex [K13997]
  BPNT2 (101689001): inositol monophosphatase 3 [K15759; EC 3.1.3.7]

Modules complete in this genome:
  Heme biosynthesis, animals and fungi, glycine => heme (M00868)
